# De Novo Triacylglycerol Biosynthesis TG(18:3(6Z,9Z,12Z)/20:1(11Z)/22:6(4Z,7Z,10Z,13Z,16Z,19Z)) (SMP0090971, PW091991)

Organism: Rattus norvegicus
Category: Metabolite Pathway / Metabolic
Propagated by homology from SMP0024555

## Reactions
1. NADH + Dihydroxyacetone phosphate + Hydrogen Ion => NAD + Glycerol 3-phosphate; catalyst: Glycerol-3-phosphate dehydrogenase [NAD(+)], cytoplasmic (Gpd1l)
2. gamma-Linolenoyl-CoA + Glycerol 3-phosphate => Coenzyme A + LPA(18:3(6Z,9Z,12Z)/0:0); catalyst: Glycerol-3-phosphate acyltransferase 2, mitochondrial (Gpat2)
3. Transport: LPA(18:3(6Z,9Z,12Z)/0:0) [Mitochondrial Outer Membrane] => LPA(18:3(6Z,9Z,12Z)/0:0) [Endoplasmic Reticulum Membrane]
4. Gondoyl-CoA + LPA(18:3(6Z,9Z,12Z)/0:0) => Coenzyme A + PA(18:3(6Z,9Z,12Z)/20:1(11Z)); catalyst: 1-acylglycerol-3-phosphate O-acyltransferase 1
5. Water + PA(18:3(6Z,9Z,12Z)/20:1(11Z)) => DG(18:3(6Z,9Z,12Z)/20:1(11Z)/0:0) + Phosphate; catalyst: Lipin 2
6. DG(18:3(6Z,9Z,12Z)/20:1(11Z)/0:0) + Docosahexaenoyl-CoA => Coenzyme A + TG(18:3(6Z,9Z,12Z)/20:1(11Z)/22:6(4Z,7Z,10Z,13Z,16Z,19Z)); catalyst: Diacylglycerol O-acyltransferase (Dgat1)

## Linked pathways
Glycolysis via Dihydroxyacetone phosphate

## Proteins
Glycerol-3-phosphate dehydrogenase [NAD(+)] (Gpd1l, D3ZAP9); Glycerol-3-phosphate acyltransferase 2, mitochondrial (Gpat2, D3ZI76); 1-acylglycerol-3-phosphate O-acyltransferase 1; Lipin 2; Diacylglycerol O-acyltransferase 1 (Dgat1, Q9ERM3)

## Metabolites
Coenzyme A; DG(18:3(6Z,9Z,12Z)/20:1(11Z)/0:0); Dihydroxyacetone phosphate; Docosahexaenoyl-CoA; Glycerol 3-phosphate; Gondoyl-CoA; Hydrogen Ion; LPA(18:3(6Z,9Z,12Z)/0:0); NAD; NADH; PA(18:3(6Z,9Z,12Z)/20:1(11Z)); Phosphate; TG(18:3(6Z,9Z,12Z)/20:1(11Z)/22:6(4Z,7Z,10Z,13Z,16Z,19Z)); Water; gamma-Linolenoyl-CoA

## Description
A triglyceride (TG, triacylglycerol, TAG, or triacylglyceride) is an ester derived from glycerol and three fatty acids. Triglycerides are the main constituents of body fat in humans and other animals, as well as vegetable fat. They are also present in the blood to enable the bidirectional transference of adipose fat and blood glucose from the liver, and are a major component of human skin oils (Wikipedia). De novo biosynthesis of triglycerides is also known as the phosphatidic acid pathway, and it is mainly associated with the liver and adipose tissue. All membrane-localized enzymes are coloured dark green in the image. First, dihydroxyacetone phosphate (or glycerone phosphate) from glycolysis is used by the cytosolic enzyme glycerol-3-phosphate dehydrogenase [NAD(+)] to synthesize sn-glycerol 3-phosphate. Second, the mitochondrial outer membrane enzyme glycerol-3-phosphate acyltransferase esterifies an acyl-group to the sn-1 position of sn-glycerol 3-phosphate to form 1-acyl-sn-glycerol 3-phosphate (lysophosphatidic acid or LPA). The next three steps are localized to the endoplasmic reticulum membrane. The enzyme 1-acyl-sn-glycerol-3-phosphate acyltransferase converts LPA into phosphatidic acid (1,2-diacyl-sn-glycerol 3-phosphate) by esterifying an acyl-group to the sn-2 position of the glycerol backbone. Next, magnesium-dependent phosphatidate phosphatase catalyzes the conversion of phosphatidic acid into diacylglycerol. Last, the enzyme diacylglycerol O-acyltransferase synthesizes triacylglycerol from diacylglycerol and a fatty acyl-CoA.

## References
PMID 15057822, PMID 22673903